One subsystem of AGORA2 Staphylococcus aureus M1044, a genome-scale metabolic model of Staphylococcus aureus M1044, version 2.01: 12 reactions and 9 genes.

- 5-amino-1-(5-phospho-D-ribosyl)imidazole + H2O → 4-Amino-5-hydroxymethyl-2-methylpyrimidine + glycolaldehyde + 0.5 O2 + phosphate in the cytosol. 4-amino-5-hydroxymethyl-2-methylpyrimidine synthetase, no gene assigned. MetaNetX MNXR80464.
- 4-Amino-5-hydroxymethyl-2-methylpyrimidine + ATP → 4-Amino-2-methyl-5-phosphomethylpyrimidine + ADP + H+ in the cytosol. hydroxymethylpyrimidine kinase (ATP) (EC 2.7.1.49), encoded by WUU_RS05180. MetaNetX MNXR2985.
- 4-Amino-2-methyl-5-phosphomethylpyrimidine + ATP → 2-Methyl-4-amino-5-hydroxymethylpyrimidine diphosphate + ADP in the cytosol. phosphomethylpyrimidine kinase (EC 2.7.4.7), encoded by 1169260.3.1977_18.peg. MetaNetX MNXR69768.
- 2-Methyl-4-amino-5-hydroxymethylpyrimidine diphosphate + 4-Methyl-5-(2-phosphoethyl)-thiazole + H+ → Diphosphate + Thiamin monophosphate in the cytosol. thiamine-phosphate diphosphorylase (EC 2.5.1.3), encoded by WUU_RS05170. MetaNetX MNXR55960.
- H2O + Thiamin monophosphate → phosphate + Thiamin in the cytosol. Thiamin Phosphatase (EC 3.1.3.1, 3.1.3.100, 3.1.3.2), no gene assigned. KEGG R02135; MetaNetX MNXR104823.
- ATP + Thiamin → AMP + H+ + Thiamine diphosphate in the cytosol. Thiamin Pyrophosphokinase (Ec 2.7.6.2), encoded by WUU_RS13395. KEGG R00619; MetaNetX MNXR104886.
- H2O + Thiamin → 4-Amino-5-hydroxymethyl-2-methylpyrimidine + 4-Methyl-5-(2-hydroxyethyl)-thiazole + H+ in the cytosol. thiaminase (EC 3.5.99.2), encoded by WUU_RS05185. MetaNetX MNXR5106.
- 4-Methyl-5-(2-hydroxyethyl)-thiazole + ATP → 4-Methyl-5-(2-phosphoethyl)-thiazole + ADP + H+ in the cytosol. hydroxyethylthiazole kinase (EC 2.7.1.50), encoded by WUU_RS05175. MetaNetX MNXR2946.
- 2-Methyl-4-amino-5-hydroxymethylpyrimidine diphosphate + 4-Methyl-5-[2-(phosphonooxy)ethyl]-1,3-thiazole-2-carboxylate + 2 H+ ⇌ CO2 + Diphosphate + Thiamin monophosphate in the cytosol. Thiamine-phosphate diphosphorylase, encoded by 1169260.3.1975_5.peg.
- 5-amino-1-(5-phospho-D-ribosyl)imidazole + H2O + NAD+ → 4-Amino-2-methyl-5-phosphomethylpyrimidine + 2 Formate + 3 H+ + NADH in the cytosol. 4-amino-2-methyl-5-phosphomethylpyrimidine synthetase, no gene assigned. MetaNetX MNXR68362.
- Adenylyl-[ThiS protein] + S-sulfanylcysteine-[IscS protein] + NADPH ⇌ AMP + HS-[IscS protein] + NADP+ + Thiocarboxy-[ThiS protein] in the cytosol. tRNA uracil 4-sulfurtransferase, encoded by 1169260.3.1683_21.peg.
- ATP + L-cysteine + 1-deoxy-D-xylulose 5-phosphate + L-tyrosine → 4-Hydroxy-benzyl alcohol + 4-Methyl-5-(2-phosphoethyl)-thiazole + L-alanine + AMP + CO2 + H2O + H+ + Diphosphate in the cytosol. thiazole phosphate synthesis, encoded by unknown genes and WUU_RS15640. MetaNetX MNXR69971.

Genes: WUU_RS05175, WUU_RS05180, 1169260.3.1977_18.peg, 1169260.3.1683_21.peg, WUU_RS15640, WUU_RS13395, WUU_RS05185, WUU_RS05170, 1169260.3.1975_5.peg

Subsystem: Thiamine metabolism